MetaCyc:GDP-alpha-D-glucose biosynthesis in an organism or community that the file does not name
Subsystem of Model Exported from COBRA Toolbox (emilpaulitz/PCM), a genome-scale metabolic model of an organism or community that the file does not name. It holds 4 reactions and 1 gene.

- beta-D-glucose 6-phosphate + 0.0396001 prot_G01260 → Glucose 1-phosphate in the chloroplast. Phosphoglucomutase (EC 5.4.2.2), encoded by ATZin9_5G50290.
- Glucose 1-phosphate + 0.116747 prot_G01260 → beta-D-glucose 6-phosphate in the chloroplast. Phosphoglucomutase (reversible) (EC 5.4.2.2), encoded by ATZin9_5G50290.
- 2 H+, proton + Glucose 1-phosphate + 0.116747 prot_G01260 → D-Glucose 6-phosphate in the chloroplast. alpha-D-glucose 1,6-phosphomutase (EC 5.4.2.2), encoded by ATZin9_5G50290.
- D-Glucose 6-phosphate + 0.0396001 prot_G01260 → 2 H+, proton + Glucose 1-phosphate in the chloroplast. alpha-D-glucose 1,6-phosphomutase (reversible) (EC 5.4.2.2), encoded by ATZin9_5G50290.